Male whole body metabolic reconstruction, Harvetta. (Digital-Metabolic-Twin-Centre/gpuGEM): Transport, extracellular (part 42 of 94)
Organism: Homo sapiens
17797 reactions and 281 genes.

- Hydrogen carbonate [cytosol] + "Ursocholic acid; 3alpha,7beta,12alpha-Trihydroxy-5beta-cholan-24-oic acid; 3alpha,7beta,12alpha-Trihydroxy-5beta-cholanic acid; 7beta-Hydroxyisocholic acid; 7-Epicholic acid" [extracellular space] ⇌ Hydrogen carbonate [extracellular space] + "Ursocholic acid; 3alpha,7beta,12alpha-Trihydroxy-5beta-cholan-24-oic acid; 3alpha,7beta,12alpha-Trihydroxy-5beta-cholanic acid; 7beta-Hydroxyisocholic acid; 7-Epicholic acid" [cytosol]. Ursocholic acid transport via bicarbonate countertransport, encoded by SLCO1B3 or SLCO1B1 or SLC51B or SLC51A.
- H2O [cytosol] + ATP [cytosol] + "Ursocholic acid; 3alpha,7beta,12alpha-Trihydroxy-5beta-cholan-24-oic acid; 3alpha,7beta,12alpha-Trihydroxy-5beta-cholanic acid; 7beta-Hydroxyisocholic acid; 7-Epicholic acid" [cytosol] → Hydrogen Ion [cytosol] + ADP [cytosol] + Phosphate [cytosol] + "Ursocholic acid; 3alpha,7beta,12alpha-Trihydroxy-5beta-cholan-24-oic acid; 3alpha,7beta,12alpha-Trihydroxy-5beta-cholanic acid; 7beta-Hydroxyisocholic acid; 7-Epicholic acid" [extracellular space]. Ursocholic acid ABC bile acid transporter, encoded by ABCC3 or ABCB11 or ABCC3 or ABCC3 or ABCC2 or ABCC4.
- H2O [cytosol] + ATP [cytosol] + "Isochenodeoxycholic acid; 3beta,7alpha,12alpha-Trihydroxy-5beta-cholanic acid" [cytosol] → Hydrogen Ion [cytosol] + ADP [cytosol] + Phosphate [cytosol] + "Isochenodeoxycholic acid; 3beta,7alpha,12alpha-Trihydroxy-5beta-cholanic acid" [extracellular space]. Isocholic acid ABC bile acid transporter, encoded by ABCC3 or ABCB11 or ABCC3 or ABCC3 or ABCC2 or ABCC4.
- H2O [cytosol] + ATP [cytosol] + "Isochenodeoxycholic acid; 3beta,7alpha-Dihydroxy-5beta-cholanic acid" [cytosol] → Hydrogen Ion [cytosol] + ADP [cytosol] + Phosphate [cytosol] + "Isochenodeoxycholic acid; 3beta,7alpha-Dihydroxy-5beta-cholanic acid" [extracellular space]. Isochenodeoxycholic acid ABC bile acid transporter, encoded by ABCC3 or ABCB11 or ABCC3 or ABCC3 or ABCC2 or ABCC4.
- Hyocholic acid [cytosol] ⇌ Hyocholic acid [endoplasmic reticulum]. Bile salt transport (hyocholic acid), no gene assigned.
- Hydrogen carbonate [cytosol] + S-Glutathionyl-Ethacrynic-Acid [cytosol] + Ursodeoxycholic acid [extracellular space] → Hydrogen carbonate [extracellular space] + S-Glutathionyl-Ethacrynic-Acid [extracellular space] + Ursodeoxycholic acid [cytosol]. Resistance-Nodulation-Cell Division (Rnd) Tcdb:2.A.60.1.14, encoded by SLCO1A2. MetaNetX MNXR106074.
- Hydrogen carbonate [cytosol] + Glutathione [cytosol] + Tauroursodeoxycholate [extracellular space] → Hydrogen carbonate [extracellular space] + Glutathione [extracellular space] + Tauroursodeoxycholate [cytosol]. Resistance-Nodulation-Cell Division (Rnd) Tcdb:2.A.60.1.14, encoded by SLCO1A2. MetaNetX MNXR106044.
- Hydrogen carbonate [cytosol] + Glutathione [cytosol] + Glycoursodeoxycholic acid [extracellular space] → Hydrogen carbonate [extracellular space] + Glutathione [extracellular space] + Glycoursodeoxycholic acid [cytosol]. Resistance-Nodulation-Cell Division (Rnd) Tcdb:2.A.60.1.14, encoded by SLCO1A2. MetaNetX MNXR106045.
- Hydrogen carbonate [cytosol] + Lithocholyltaurine [extracellular space] + Glutathionyl-Leuc4 [cytosol] → Hydrogen carbonate [extracellular space] + Lithocholyltaurine [cytosol] + Glutathionyl-Leuc4 [extracellular space]. Resistance-Nodulation-Cell Division (Rnd) Tcdb:2.A.60.1.14, encoded by SLCO1A2. MetaNetX MNXR106066.
- Hydrogen carbonate [cytosol] + Lithocholyltaurine [extracellular space] + "1-(S-Glutathionyl)-2,4-Dinitrobenzene" [cytosol] → Hydrogen carbonate [extracellular space] + Lithocholyltaurine [cytosol] + "1-(S-Glutathionyl)-2,4-Dinitrobenzene" [extracellular space]. Resistance-Nodulation-Cell Division (Rnd) Tcdb:2.A.60.1.14, encoded by SLCO1A2. MetaNetX MNXR106067.
- Hydrogen carbonate [cytosol] + Lithocholyltaurine [extracellular space] + S-Glutathionyl-Ethacrynic-Acid [cytosol] → Hydrogen carbonate [extracellular space] + Lithocholyltaurine [cytosol] + S-Glutathionyl-Ethacrynic-Acid [extracellular space]. Resistance-Nodulation-Cell Division (Rnd) Tcdb:2.A.60.1.14, encoded by SLCO1A2. MetaNetX MNXR106068.
- Hydrogen carbonate [cytosol] + Lithocholic acid glycine conjugate [extracellular space] + Glutathionyl-Leuc4 [cytosol] → Hydrogen carbonate [extracellular space] + Lithocholic acid glycine conjugate [cytosol] + Glutathionyl-Leuc4 [extracellular space]. Resistance-Nodulation-Cell Division (Rnd) Tcdb:2.A.60.1.14, encoded by SLCO1A2. MetaNetX MNXR106069.
- Hydrogen carbonate [cytosol] + Lithocholic acid glycine conjugate [extracellular space] + "1-(S-Glutathionyl)-2,4-Dinitrobenzene" [cytosol] → Hydrogen carbonate [extracellular space] + Lithocholic acid glycine conjugate [cytosol] + "1-(S-Glutathionyl)-2,4-Dinitrobenzene" [extracellular space]. Resistance-Nodulation-Cell Division (Rnd) Tcdb:2.A.60.1.14, encoded by SLCO1A2. MetaNetX MNXR106070.
- Hydrogen carbonate [cytosol] + Lithocholic acid glycine conjugate [extracellular space] + S-Glutathionyl-Ethacrynic-Acid [cytosol] → Hydrogen carbonate [extracellular space] + Lithocholic acid glycine conjugate [cytosol] + S-Glutathionyl-Ethacrynic-Acid [extracellular space]. Resistance-Nodulation-Cell Division (Rnd) Tcdb:2.A.60.1.14, encoded by SLCO1A2. MetaNetX MNXR106071.
- Hydrogen carbonate [cytosol] + Tauroursodeoxycholate [extracellular space] + Glutathionyl-Leuc4 [cytosol] → Hydrogen carbonate [extracellular space] + Tauroursodeoxycholate [cytosol] + Glutathionyl-Leuc4 [extracellular space]. Resistance-Nodulation-Cell Division (Rnd) Tcdb:2.A.60.1.14, encoded by SLCO1A2. MetaNetX MNXR106075.
- Hydrogen carbonate [cytosol] + Tauroursodeoxycholate [extracellular space] + "1-(S-Glutathionyl)-2,4-Dinitrobenzene" [cytosol] → Hydrogen carbonate [extracellular space] + Tauroursodeoxycholate [cytosol] + "1-(S-Glutathionyl)-2,4-Dinitrobenzene" [extracellular space]. Resistance-Nodulation-Cell Division (Rnd) Tcdb:2.A.60.1.14, encoded by SLCO1A2. MetaNetX MNXR106076.
- Hydrogen carbonate [cytosol] + Tauroursodeoxycholate [extracellular space] + S-Glutathionyl-Ethacrynic-Acid [cytosol] → Hydrogen carbonate [extracellular space] + Tauroursodeoxycholate [cytosol] + S-Glutathionyl-Ethacrynic-Acid [extracellular space]. Resistance-Nodulation-Cell Division (Rnd) Tcdb:2.A.60.1.14, encoded by SLCO1A2. MetaNetX MNXR106077.
- Hydrogen carbonate [cytosol] + Glycoursodeoxycholic acid [extracellular space] + Glutathionyl-Leuc4 [cytosol] → Hydrogen carbonate [extracellular space] + Glycoursodeoxycholic acid [cytosol] + Glutathionyl-Leuc4 [extracellular space]. Resistance-Nodulation-Cell Division (Rnd) Tcdb:2.A.60.1.14, encoded by SLCO1A2. MetaNetX MNXR106078.
- Hydrogen carbonate [cytosol] + Glycoursodeoxycholic acid [extracellular space] + "1-(S-Glutathionyl)-2,4-Dinitrobenzene" [cytosol] → Hydrogen carbonate [extracellular space] + Glycoursodeoxycholic acid [cytosol] + "1-(S-Glutathionyl)-2,4-Dinitrobenzene" [extracellular space]. Resistance-Nodulation-Cell Division (Rnd) Tcdb:2.A.60.1.14, encoded by SLCO1A2. MetaNetX MNXR106079.
- Hydrogen carbonate [cytosol] + Glycoursodeoxycholic acid [extracellular space] + S-Glutathionyl-Ethacrynic-Acid [cytosol] → Hydrogen carbonate [extracellular space] + Glycoursodeoxycholic acid [cytosol] + S-Glutathionyl-Ethacrynic-Acid [extracellular space]. Resistance-Nodulation-Cell Division (Rnd) Tcdb:2.A.60.1.14, encoded by SLCO1A2. MetaNetX MNXR106080.
- Hydrogen carbonate [cytosol] + Glutathionyl-Leuc4 [cytosol] + Sulfolithocholylglycine [extracellular space] → Hydrogen carbonate [extracellular space] + Glutathionyl-Leuc4 [extracellular space] + Sulfolithocholylglycine [cytosol]. Resistance-Nodulation-Cell Division (Rnd) Tcdb:2.A.60.1.14, encoded by SLCO1A2. MetaNetX MNXR106081.
- Hydrogen carbonate [cytosol] + "1-(S-Glutathionyl)-2,4-Dinitrobenzene" [cytosol] + Sulfolithocholylglycine [extracellular space] → Hydrogen carbonate [extracellular space] + "1-(S-Glutathionyl)-2,4-Dinitrobenzene" [extracellular space] + Sulfolithocholylglycine [cytosol]. Resistance-Nodulation-Cell Division (Rnd) Tcdb:2.A.60.1.14, encoded by SLCO1A2. MetaNetX MNXR106082.
- Hydrogen carbonate [cytosol] + S-Glutathionyl-Ethacrynic-Acid [cytosol] + Sulfolithocholylglycine [extracellular space] → Hydrogen carbonate [extracellular space] + S-Glutathionyl-Ethacrynic-Acid [extracellular space] + Sulfolithocholylglycine [cytosol]. Resistance-Nodulation-Cell Division (Rnd) Tcdb:2.A.60.1.14, encoded by SLCO1A2. MetaNetX MNXR106083.
- Hydrogen carbonate [cytosol] + Glutathionyl-Leuc4 [cytosol] + Taurolithocholic acid 3-sulfate [extracellular space] → Hydrogen carbonate [extracellular space] + Glutathionyl-Leuc4 [extracellular space] + Taurolithocholic acid 3-sulfate [cytosol]. Resistance-Nodulation-Cell Division (Rnd) Tcdb:2.A.60.1.14, encoded by SLCO1A2. MetaNetX MNXR106084.
- Hydrogen carbonate [cytosol] + "1-(S-Glutathionyl)-2,4-Dinitrobenzene" [cytosol] + Taurolithocholic acid 3-sulfate [extracellular space] → Hydrogen carbonate [extracellular space] + "1-(S-Glutathionyl)-2,4-Dinitrobenzene" [extracellular space] + Taurolithocholic acid 3-sulfate [cytosol]. Resistance-Nodulation-Cell Division (Rnd) Tcdb:2.A.60.1.14, encoded by SLCO1A2. MetaNetX MNXR106085.
- Hydrogen carbonate [cytosol] + S-Glutathionyl-Ethacrynic-Acid [cytosol] + Taurolithocholic acid 3-sulfate [extracellular space] → Hydrogen carbonate [extracellular space] + S-Glutathionyl-Ethacrynic-Acid [extracellular space] + Taurolithocholic acid 3-sulfate [cytosol]. Resistance-Nodulation-Cell Division (Rnd) Tcdb:2.A.60.1.14, encoded by SLCO1A2. MetaNetX MNXR106086.
- Hydrogen carbonate [cytosol] + Sulfochenodeoxycholate [extracellular space] + Glutathionyl-Leuc4 [cytosol] → Hydrogen carbonate [extracellular space] + Sulfochenodeoxycholate [cytosol] + Glutathionyl-Leuc4 [extracellular space]. Resistance-Nodulation-Cell Division (Rnd) Tcdb:2.A.60.1.14, encoded by SLCO1A2. MetaNetX MNXR106087.
- Hydrogen carbonate [cytosol] + Sulfochenodeoxycholate [extracellular space] + "1-(S-Glutathionyl)-2,4-Dinitrobenzene" [cytosol] → Hydrogen carbonate [extracellular space] + Sulfochenodeoxycholate [cytosol] + "1-(S-Glutathionyl)-2,4-Dinitrobenzene" [extracellular space]. Resistance-Nodulation-Cell Division (Rnd) Tcdb:2.A.60.1.14, encoded by SLCO1A2. MetaNetX MNXR106088.
- Hydrogen carbonate [cytosol] + Sulfochenodeoxycholate [extracellular space] + S-Glutathionyl-Ethacrynic-Acid [cytosol] → Hydrogen carbonate [extracellular space] + Sulfochenodeoxycholate [cytosol] + S-Glutathionyl-Ethacrynic-Acid [extracellular space]. Resistance-Nodulation-Cell Division (Rnd) Tcdb:2.A.60.1.14, encoded by SLCO1A2. MetaNetX MNXR106089.
- Hydrogen carbonate [cytosol] + Bilirubin [extracellular space] + Glutathionyl-Leuc4 [cytosol] → Hydrogen carbonate [extracellular space] + Bilirubin [cytosol] + Glutathionyl-Leuc4 [extracellular space]. Resistance-Nodulation-Cell Division (Rnd) Tcdb:2.A.60.1.14, encoded by SLCO1A2. MetaNetX MNXR106100.
- Hydrogen carbonate [cytosol] + Bilirubin [extracellular space] + "1-(S-Glutathionyl)-2,4-Dinitrobenzene" [cytosol] → Hydrogen carbonate [extracellular space] + Bilirubin [cytosol] + "1-(S-Glutathionyl)-2,4-Dinitrobenzene" [extracellular space]. Resistance-Nodulation-Cell Division (Rnd) Tcdb:2.A.60.1.14, encoded by SLCO1A2. MetaNetX MNXR106101.
- Hydrogen carbonate [cytosol] + Bilirubin [extracellular space] + S-Glutathionyl-Ethacrynic-Acid [cytosol] → Hydrogen carbonate [extracellular space] + Bilirubin [cytosol] + S-Glutathionyl-Ethacrynic-Acid [extracellular space]. Resistance-Nodulation-Cell Division (Rnd) Tcdb:2.A.60.1.14, encoded by SLCO1A2. MetaNetX MNXR106102.
- Hydrogen carbonate [cytosol] + Thyroxine [extracellular space] + Glutathionyl-Leuc4 [cytosol] → Hydrogen carbonate [extracellular space] + Thyroxine [cytosol] + Glutathionyl-Leuc4 [extracellular space]. Resistance-Nodulation-Cell Division (Rnd) Tcdb:2.A.60.1.14, encoded by SLCO1A2. MetaNetX MNXR106103.
- Thyroxine [extracellular space] ⇌ Thyroxine [cytosol]. T4 Transport via Facilitated Diffusion, encoded by SLC16A2. MetaNetX MNXR104856.
- Hydrogen carbonate [cytosol] + Thyroxine [extracellular space] + "1-(S-Glutathionyl)-2,4-Dinitrobenzene" [cytosol] → Hydrogen carbonate [extracellular space] + Thyroxine [cytosol] + "1-(S-Glutathionyl)-2,4-Dinitrobenzene" [extracellular space]. Resistance-Nodulation-Cell Division (Rnd) Tcdb:2.A.60.1.14, encoded by SLCO1A2. MetaNetX MNXR106104.
- Hydrogen carbonate [cytosol] + Thyroxine [extracellular space] + S-Glutathionyl-Ethacrynic-Acid [cytosol] → Hydrogen carbonate [extracellular space] + Thyroxine [cytosol] + S-Glutathionyl-Ethacrynic-Acid [extracellular space]. Resistance-Nodulation-Cell Division (Rnd) Tcdb:2.A.60.1.14, encoded by SLCO1A2. MetaNetX MNXR106105.
- Hydrogen carbonate [cytosol] + Liothyronine [extracellular space] + Glutathionyl-Leuc4 [cytosol] → Hydrogen carbonate [extracellular space] + Liothyronine [cytosol] + Glutathionyl-Leuc4 [extracellular space]. Resistance-Nodulation-Cell Division (Rnd) Tcdb:2.A.60.1.14, encoded by SLCO1A2. MetaNetX MNXR106106.
- Liothyronine [extracellular space] ⇌ Liothyronine [cytosol]. T3 Transport via Facilitated Diffusion, encoded by SLC16A2. MetaNetX MNXR104939.
- Hydrogen carbonate [cytosol] + Liothyronine [extracellular space] + "1-(S-Glutathionyl)-2,4-Dinitrobenzene" [cytosol] → Hydrogen carbonate [extracellular space] + Liothyronine [cytosol] + "1-(S-Glutathionyl)-2,4-Dinitrobenzene" [extracellular space]. Resistance-Nodulation-Cell Division (Rnd) Tcdb:2.A.60.1.14, encoded by SLCO1A2. MetaNetX MNXR106107.
- Hydrogen carbonate [cytosol] + Liothyronine [extracellular space] + S-Glutathionyl-Ethacrynic-Acid [cytosol] → Hydrogen carbonate [extracellular space] + Liothyronine [cytosol] + S-Glutathionyl-Ethacrynic-Acid [extracellular space]. Resistance-Nodulation-Cell Division (Rnd) Tcdb:2.A.60.1.14, encoded by SLCO1A2. MetaNetX MNXR106108.
- Hydrogen carbonate [cytosol] + Glutathionyl-Leuc4 [cytosol] + Reverse-triiodthyronine [extracellular space] → Hydrogen carbonate [extracellular space] + Glutathionyl-Leuc4 [extracellular space] + Reverse-triiodthyronine [cytosol]. Resistance-Nodulation-Cell Division (Rnd) Tcdb:2.A.60.1.14, encoded by SLCO1A2. MetaNetX MNXR106109.
- Hydrogen carbonate [cytosol] + "1-(S-Glutathionyl)-2,4-Dinitrobenzene" [cytosol] + Reverse-triiodthyronine [extracellular space] → Hydrogen carbonate [extracellular space] + "1-(S-Glutathionyl)-2,4-Dinitrobenzene" [extracellular space] + Reverse-triiodthyronine [cytosol]. Resistance-Nodulation-Cell Division (Rnd) Tcdb:2.A.60.1.14, encoded by SLCO1A2. MetaNetX MNXR106110.
- Hydrogen carbonate [cytosol] + S-Glutathionyl-Ethacrynic-Acid [cytosol] + Reverse-triiodthyronine [extracellular space] → Hydrogen carbonate [extracellular space] + S-Glutathionyl-Ethacrynic-Acid [extracellular space] + Reverse-triiodthyronine [cytosol]. Resistance-Nodulation-Cell Division (Rnd) Tcdb:2.A.60.1.14, encoded by SLCO1A2. MetaNetX MNXR106111.
- Hydrogen carbonate [cytosol] + Prostaglandin E2 [extracellular space] + Glutathionyl-Leuc4 [cytosol] → Hydrogen carbonate [extracellular space] + Prostaglandin E2 [cytosol] + Glutathionyl-Leuc4 [extracellular space]. Resistance-Nodulation-Cell Division (Rnd) Tcdb:2.A.60.1.14, encoded by SLCO1A2. MetaNetX MNXR106112.
- Hydrogen carbonate [cytosol] + Prostaglandin E2 [extracellular space] + "1-(S-Glutathionyl)-2,4-Dinitrobenzene" [cytosol] → Hydrogen carbonate [extracellular space] + Prostaglandin E2 [cytosol] + "1-(S-Glutathionyl)-2,4-Dinitrobenzene" [extracellular space]. Resistance-Nodulation-Cell Division (Rnd) Tcdb:2.A.60.1.14, encoded by SLCO1A2. MetaNetX MNXR106113.
- Hydrogen carbonate [cytosol] + Prostaglandin E2 [extracellular space] + S-Glutathionyl-Ethacrynic-Acid [cytosol] → Hydrogen carbonate [extracellular space] + Prostaglandin E2 [cytosol] + S-Glutathionyl-Ethacrynic-Acid [extracellular space]. Resistance-Nodulation-Cell Division (Rnd) Tcdb:2.A.60.1.14, encoded by SLCO1A2. MetaNetX MNXR106114.
- Acetylcholine [extracellular space] ⇌ Acetylcholine [cytosol]. Major Facilitator (Mfs) Tcdb:2.A.1.19.1, encoded by SLC22A1. MetaNetX MNXR95267.
- H2O [cytosol] + ATP [cytosol] + Acetylcholine [cytosol] → Hydrogen Ion [cytosol] + ADP [cytosol] + Phosphate [cytosol] + Acetylcholine [extracellular space]. Acetylcholine Secretion via Secretory Vesicle (ATP Driven), encoded by SLC18A3.
- 2 Sodium [extracellular space] + 2 Potassium [cytosol] + Serotonin [extracellular space] ⇌ 2 Sodium [cytosol] + Serotonin [cytosol] + 2 Potassium [extracellular space]. Seratonin Reversible Transport in via Sodium Symport/Potassium Antiport (1:2), encoded by SLC6A4.
- H2O [cytosol] + ATP [cytosol] + Potassium [extracellular space] → ADP [cytosol] + Phosphate [cytosol] + Hydrogen Ion [extracellular space] + Potassium [cytosol]. H+/K+ Gastric/Non-Gastric P-ATPase And ABC ATPase (EC 3.6.3.10, 3.6.3.12), encoded by ATP4A and ATP4B. MetaNetX MNXR100657.
- 4 Sodium [cytosol] + Potassium [extracellular space] + Calcium [extracellular space] ⇌ 4 Sodium [extracellular space] + Potassium [cytosol] + Calcium [cytosol]. Na+/Ca2+-K+ Antiport, encoded by SLC24A4 or SLC24A3 or SLC24A1 or SLC24A4 or SLC24A2 or SLC24A4. MetaNetX MNXR101920.
- H2O [cytosol] + ATP [cytosol] + Calcium [cytosol] → ADP [cytosol] + Phosphate [cytosol] + Hydrogen Ion [extracellular space] + Calcium [extracellular space]. Ca ATPase (EC 3.6.3.6), encoded by ATP2B3 or ATP2B2 or ATP2B1 or ATP2B4.
- 3 Sodium [extracellular space] + Calcium [cytosol] ⇌ 3 Sodium [cytosol] + Calcium [extracellular space]. "Calcium / Sodium Antiporter (1:3), Reversible", encoded by SLC8A3 or SLC8A3 or SLC8A3 or SLC8A1 or SLC8A3 or SLC8A3 or SLC8A2 or SLC8A3. MetaNetX MNXR96461.
- Calcium [extracellular space] ⇌ Calcium [cytosol]. Calcium (Ca+2) Transport via Diffusion (Extracellular to Cytosol) (EC 3.6.3.8), no gene assigned. MetaNetX MNXR96436.
- Potassium [cytosol] → Potassium [extracellular space]. Transport of Potassium, encoded by (KCNJ8 and ABCC8) or (KCNJ8 and ABCC9) or (KCNJ11 and ABCC8) or (KCNJ11 and ABCC9).
- H2O [cytosol] + ATP [cytosol] + Sodium [cytosol] + Potassium [extracellular space] → Hydrogen Ion [cytosol] + ADP [cytosol] + Phosphate [cytosol] + Sodium [extracellular space] + Potassium [cytosol]. Na+/K+ Exchanging ATPase (EC 3.6.3.9), encoded by (ATP1B1 and ATP1A3) or (ATP1A2 and ATP1B4) or (ATP1B3 and ATP1A1) or (ATP1B1 and ATP1A4) or (ATP1B2 and ATP1A3) or (ATP1B2 and ATP1A1) or (ATP1B2 and ATP1A2) or (ATP1B1 and ATP1A1) or (ATP1B4 and ATP1A1) or (ATP1A4 and ATP1B4) or (ATP1B1 and ATP1A2).
- 2 Sodium [extracellular space] + Norepinephrine [extracellular space] ⇌ 2 Sodium [cytosol] + Norepinephrine [cytosol]. "Transport of Norepinephrine via Sodium Symport (1:2), Reversible", encoded by SLC6A2 or SLC6A3.
- Norepinephrine [extracellular space] ⇌ Norepinephrine [cytosol]. Transport of Norepinephrine via Uniport, encoded by SLC22A3 or SLC22A2 or SLC22A2 or SLC22A1. MetaNetX MNXR102019.
- H2O [cytosol] + ATP [cytosol] + Norepinephrine [cytosol] → Hydrogen Ion [cytosol] + ADP [cytosol] + Phosphate [cytosol] + Norepinephrine [extracellular space]. Secretion of Noradrenaline via Secretory Vesicle (ATP Driven) (EC 2.7.7.18), encoded by SLC18A1 or SLC18A2.
- Histamine [extracellular space] ⇌ Histamine [cytosol]. Histamine Uniport, encoded by SLC22A3 or SLC22A2 or SLC22A2 or SLC22A5. MetaNetX MNXR100641.
- H2O [cytosol] + ATP [cytosol] + Histamine [cytosol] → Hydrogen Ion [cytosol] + ADP [cytosol] + Phosphate [cytosol] + Histamine [extracellular space]. Histamine Secretion via Secretory Vesicle (ATP Driven) (EC 2.7.1.1), encoded by SLC18A1 or SLC18A2.
- Leukotriene E4 [extracellular space] ⇌ Leukotriene E4 [cytosol]. Transport of Leukotriene E4, encoded by SLC22A10. MetaNetX MNXR101048.
- 2 Sodium [extracellular space] + Sulfate [extracellular space] ⇌ 2 Sodium [cytosol] + Sulfate [cytosol]. Sulfate Transport via Sodium Symport, encoded by SLC13A4. MetaNetX MNXR104467.
- Sulfate [cytosol] + 5-Hydroxyindoleacetic acid [extracellular space] ⇌ 5-Hydroxyindoleacetic acid [cytosol] + Sulfate [extracellular space]. Transport of 5-Hydroxyindoleacetate, encoded by SLC4A1.
- Sulfate [cytosol] + Quinolinic acid [extracellular space] ⇌ Quinolinic acid [cytosol] + Sulfate [extracellular space]. Transport of Quinolinic Acid, encoded by SLC22A6.
- Uridine [extracellular space] ⇌ Uridine [cytosol]. Uridine Faciliated Transport in Cytosol, encoded by SLC29A2 or SLC29A1. MetaNetX MNXR105165.
- Inosine [extracellular space] ⇌ Inosine [cytosol]. Transport of Inosine (Diffusion), encoded by SLC29A2 or SLC29A1. MetaNetX MNXR100849.
- L-Lactic acid [extracellular space] + 6-Keto-prostaglandin F1a [cytosol] ⇌ L-Lactic acid [cytosol] + 6-Keto-prostaglandin F1a [extracellular space]. "Transport of 6-Oxo-Prostaglandin F1Alpha, Lactate Antiport", no gene assigned.
- Butyric acid [extracellular space] ⇌ Butyric acid [cytosol]. HMR_0155, encoded by SLC27A6 or FABP3 or SLC27A1 or CD36 or SLC27A3 or FABP2 or FABP1 or FABP7 or FABP5 or SLC27A4 or FABP6 or FABP4 or FABP12 or FABP9.
- Zinc (II) ion [cytosol] → Zinc (II) ion [extracellular space]. Cation Diffusion Facilitator (Cdf) Tcdb:2.A.4.2.3, encoded by SLC30A1.
- Sodium [extracellular space] + Citrulline [cytosol] + L-Proline [extracellular space] → Sodium [cytosol] + L-Proline [cytosol] + Citrulline [extracellular space]. Y+Lat2 Utilized Transport, encoded by SLC7A6. MetaNetX MNXR105877.
- Sodium [extracellular space] + L-Lysine [cytosol] + L-Phenylalanine [extracellular space] → Sodium [cytosol] + L-Lysine [extracellular space] + L-Phenylalanine [cytosol]. Y+Lat2 Utilized Transport, encoded by SLC7A6. MetaNetX MNXR105853.
- Sodium [extracellular space] + L-Arginine [cytosol] + L-Phenylalanine [extracellular space] → Sodium [cytosol] + L-Arginine [extracellular space] + L-Phenylalanine [cytosol]. Y+Lat2 Utilized Transport, encoded by SLC7A6. MetaNetX MNXR105854.
- Sodium [extracellular space] + Ornithine [cytosol] + L-Phenylalanine [extracellular space] → Sodium [cytosol] + Ornithine [extracellular space] + L-Phenylalanine [cytosol]. Y+Lat2 Utilized Transport, encoded by SLC7A6. MetaNetX MNXR105855.
- Sodium [extracellular space] + Citrulline [cytosol] + L-Phenylalanine [extracellular space] → Sodium [cytosol] + L-Phenylalanine [cytosol] + Citrulline [extracellular space]. Y+Lat2 Utilized Transport, encoded by SLC7A6. MetaNetX MNXR105857.
- Sodium [extracellular space] + L-Cysteine [extracellular space] + L-Lysine [cytosol] → Sodium [cytosol] + L-Cysteine [cytosol] + L-Lysine [extracellular space]. Y+Lat2 Utilized Transport, encoded by SLC7A6. MetaNetX MNXR105863.
- Sodium [extracellular space] + L-Asparagine [extracellular space] + L-Lysine [cytosol] → Sodium [cytosol] + L-Asparagine [cytosol] + L-Lysine [extracellular space]. Y+Lat2 Utilized Transport, encoded by SLC7A6. MetaNetX MNXR105878.
- Sodium [extracellular space] + Ornithine [cytosol] + Glycine [extracellular space] → Sodium [cytosol] + Glycine [cytosol] + Ornithine [extracellular space]. Y+Lat2 Utilized Transport, encoded by SLC7A6. MetaNetX MNXR105826.
- Sodium [extracellular space] + Ornithine [cytosol] + L-Alanine [extracellular space] → Sodium [cytosol] + L-Alanine [cytosol] + Ornithine [extracellular space]. Y+Lat2 Utilized Transport, encoded by SLC7A6. MetaNetX MNXR105831.
- Sodium [extracellular space] + Ornithine [cytosol] + L-Glutamine [extracellular space] → Sodium [cytosol] + L-Glutamine [cytosol] + Ornithine [extracellular space]. Y+Lat2 Utilized Transport, encoded by SLC7A6. MetaNetX MNXR105836.
- Sodium [extracellular space] + Ornithine [cytosol] + L-Methionine [extracellular space] → Sodium [cytosol] + L-Methionine [cytosol] + Ornithine [extracellular space]. Y+Lat2 Utilized Transport, encoded by SLC7A6. MetaNetX MNXR105845.
- Sodium [extracellular space] + Ornithine [cytosol] + L-Cysteine [extracellular space] → Sodium [cytosol] + L-Cysteine [cytosol] + Ornithine [extracellular space]. Y+Lat2 Utilized Transport, encoded by SLC7A6. MetaNetX MNXR105865.
- Sodium [extracellular space] + Ornithine [cytosol] + L-Asparagine [extracellular space] → Sodium [cytosol] + L-Asparagine [cytosol] + Ornithine [extracellular space]. Y+Lat2 Utilized Transport, encoded by SLC7A6. MetaNetX MNXR105880.
- Sodium [extracellular space] + Ornithine [cytosol] + L-Homoserine [extracellular space] → Sodium [cytosol] + L-Homoserine [cytosol] + Ornithine [extracellular space]. Y+Lat2 Utilized Transport, encoded by SLC7A6. MetaNetX MNXR105895.
- Sodium [extracellular space] + Citrulline [cytosol] + L-Isoleucine [extracellular space] → Sodium [cytosol] + L-Isoleucine [cytosol] + Citrulline [extracellular space]. Y+Lat2 Utilized Transport, encoded by SLC7A6. MetaNetX MNXR105902.
- Sodium [extracellular space] + Citrulline [cytosol] + L-Methionine [extracellular space] → Sodium [cytosol] + L-Methionine [cytosol] + Citrulline [extracellular space]. Y+Lat2 Utilized Transport, encoded by SLC7A6. MetaNetX MNXR105847.
- Sodium [extracellular space] + L-Cysteine [extracellular space] + L-Arginine [cytosol] → Sodium [cytosol] + L-Cysteine [cytosol] + L-Arginine [extracellular space]. Y+Lat2 Utilized Transport, encoded by SLC7A6. MetaNetX MNXR105864.
- Sodium [extracellular space] + L-Asparagine [extracellular space] + L-Arginine [cytosol] → Sodium [cytosol] + L-Asparagine [cytosol] + L-Arginine [extracellular space]. Y+Lat2 Utilized Transport, encoded by SLC7A6. MetaNetX MNXR105879.
- Sodium [extracellular space] + L-Arginine [cytosol] + L-Homoserine [extracellular space] → Sodium [cytosol] + L-Arginine [extracellular space] + L-Homoserine [cytosol]. Y+Lat2 Utilized Transport, encoded by SLC7A6. MetaNetX MNXR105894.
- Putrescine [extracellular space] ⇌ Putrescine [cytosol]. Diffusion of Putriscine into the Endothelial Cells, no gene assigned.
- Sodium [extracellular space] + Citrulline [cytosol] + L-Homoserine [extracellular space] → Sodium [cytosol] + L-Homoserine [cytosol] + Citrulline [extracellular space]. Y+Lat2 Utilized Transport, encoded by SLC7A6. MetaNetX MNXR105897.
- Sodium [extracellular space] + L-Glutamic acid [extracellular space] → Sodium [cytosol] + L-Glutamic acid [cytosol]. Major Facilitator (Mfs) Tcdb:2.A.18.6.3, encoded by SLC38A3.
- Sodium [extracellular space] + myo-Inositol [extracellular space] ⇌ Sodium [cytosol] + myo-Inositol [cytosol]. Transport of Inositol via Sodium Symport, encoded by SLC5A3. MetaNetX MNXR100840.
- 2 Sodium [extracellular space] + myo-Inositol [extracellular space] ⇌ 2 Sodium [cytosol] + myo-Inositol [cytosol]. Inositol Transport via Sodium Symport, encoded by SLC5A11. MetaNetX MNXR100847.
- Sodium [extracellular space] + Glycine [extracellular space] + Citrulline [cytosol] → Sodium [cytosol] + Glycine [cytosol] + Citrulline [extracellular space]. Y+Lat2 Utilized Transport, encoded by SLC7A6. MetaNetX MNXR105828.
- Sodium [extracellular space] + L-Glutamine [extracellular space] + Citrulline [cytosol] → Sodium [cytosol] + L-Glutamine [cytosol] + Citrulline [extracellular space]. Y+Lat2 Utilized Transport, encoded by SLC7A6. MetaNetX MNXR105838.
- Sodium [extracellular space] + L-Glutamine [extracellular space] → Sodium [cytosol] + L-Glutamine [cytosol]. "Transport of L-Glutamine via Sodium Symport, Reversible", encoded by SLC38A1 or SLC6A14 or SLC38A2 or SLC38A4 or (SLC6A19 and CLTRN) or (SLC6A19 and ACE2). MetaNetX MNXR100261.
- 2 Sodium [extracellular space] + Chloride ion [extracellular space] + Taurine [extracellular space] → 2 Sodium [cytosol] + Chloride ion [cytosol] + Taurine [cytosol]. Transport of Taurine by Beta Transport System, encoded by SLC6A6. MetaNetX MNXR104729.
- 2 Sodium [extracellular space] + Taurine [extracellular space] ⇌ 2 Sodium [cytosol] + Taurine [cytosol]. Taurine Transport (Sodium Symport) (2:1), encoded by SLC6A6.
- Sodium [extracellular space] + L-Cysteine [extracellular space] + Citrulline [cytosol] → Sodium [cytosol] + L-Cysteine [cytosol] + Citrulline [extracellular space]. Y+Lat2 Utilized Transport, encoded by SLC7A6. MetaNetX MNXR105867.
- Sodium [extracellular space] + L-Asparagine [extracellular space] + Citrulline [cytosol] → Sodium [cytosol] + L-Asparagine [cytosol] + Citrulline [extracellular space]. Y+Lat2 Utilized Transport, encoded by SLC7A6. MetaNetX MNXR105882.
- Sodium [extracellular space] + L-Alanine [extracellular space] + Citrulline [cytosol] → Sodium [cytosol] + L-Alanine [cytosol] + Citrulline [extracellular space]. Y+Lat2 Utilized Transport, encoded by SLC7A6. MetaNetX MNXR105833.
- Sodium [extracellular space] + Adenosine [extracellular space] → Sodium [cytosol] + Adenosine [cytosol]. Adenosine Transport (Na/Adn Symport), encoded by SLC28A1 or SLC28A1 or SLC28A3 or SLC28A2. MetaNetX MNXR95462.
- Arachidic acid [extracellular space] ⇌ Arachidic acid [cytosol]. Fatty Acid Transport via Diffusion, no gene assigned. MetaNetX MNXR95921.
- Ascorbic acid [extracellular space] ⇌ Ascorbic acid [cytosol]. L-Ascorbate Transport via Facilitated Diffusion, no gene assigned. MetaNetX MNXR96048.
- Sodium [extracellular space] + Ascorbic acid [extracellular space] ⇌ Sodium [cytosol] + Ascorbic acid [cytosol]. L-Ascorbate Transport via Proton Symport, encoded by SLC23A2 or SLC23A1 or SLC23A2 or SLC23A1. MetaNetX MNXR96049.
- H2O [cytosol] + ATP [cytosol] + Sodium [extracellular space] + Biotin [extracellular space] → Hydrogen Ion [cytosol] + ADP [cytosol] + Phosphate [cytosol] + Sodium [cytosol] + Biotin [cytosol]. Biotin Transport via Sodium Symport, encoded by SLC5A6. MetaNetX MNXR96336.
- Choline [extracellular space] ⇌ Choline [cytosol]. Choline Uniport, encoded by SLC22A2 or SLC22A5 or SLC22A2. MetaNetX MNXR96693.
- Carbon monoxide [cytosol] ⇌ Carbon monoxide [extracellular space]. Transporter of Carbon Monoxide via Diffusion, no gene assigned. MetaNetX MNXR96863.
- Cytosine [extracellular space] ⇌ Cytosine [cytosol]. Cytosine Transport via Faciliated Diffusion, encoded by SLC29A2. MetaNetX MNXR96928.
- Chondroitin Sulfate A (GalNac4S-Glca) Proteoglycan [Golgi apparatus] → Chondroitin Sulfate A (GalNac4S-Glca) Proteoglycan [extracellular space]. "Chondroitin Sulfate A Transport, Golgi to Extracellular", no gene assigned. MetaNetX MNXR96930.
- Chondroitin Sulfate D (GlcNac6S-Glca2S) Proteoglycan [Golgi apparatus] → Chondroitin Sulfate D (GlcNac6S-Glca2S) Proteoglycan [extracellular space]. "Chondroitin Sulfate D Transport, Golgi to Extracellular", no gene assigned. MetaNetX MNXR96933.
- Sodium [extracellular space] + Cytidine [extracellular space] → Sodium [cytosol] + Cytidine [cytosol]. Cytidine Transport in via Sodium Symport, encoded by SLC28A1 or SLC28A1 or SLC28A3. MetaNetX MNXR97045.
- Deoxyadenosine [extracellular space] ⇌ Deoxyadenosine [cytosol]. Deoxyadenosine Transport via Diffusion, encoded by SLC29A2. MetaNetX MNXR97081.
- Deoxycytidine [extracellular space] ⇌ Deoxycytidine [cytosol]. Deoxycytidine Transport via Diffusion, encoded by SLC29A2. MetaNetX MNXR97208.
- Deoxyguanosine [extracellular space] ⇌ Deoxyguanosine [cytosol]. Deoyguanosine Transport via Diffusion, encoded by SLC29A2. MetaNetX MNXR97324.
- Dehydroascorbic acid [extracellular space] ⇌ Dehydroascorbic acid [cytosol]. Dehydroascorbate Transport (Uniport), encoded by SLC2A3 or SLC2A1 or SLC2A4. MetaNetX MNXR97356.
- Deoxyinosine [extracellular space] ⇌ Deoxyinosine [cytosol]. Deoxyinosine Transport via Diffusion, encoded by SLC29A2. MetaNetX MNXR97466.
- Dopamine 3-O-sulfate [cytosol] → Dopamine 3-O-sulfate [extracellular space]. Transport of Dopamine 3-0-Sulfate (Diffusion), no gene assigned. MetaNetX MNXR97754.
- Deoxyuridine [extracellular space] ⇌ Deoxyuridine [cytosol]. Transport of Deoxyuridine via Diffusion, encoded by SLC29A2. MetaNetX MNXR97819.
- Estradiol [extracellular space] ⇌ Estradiol [cytosol]. Transport of Estradiol, no gene assigned. MetaNetX MNXR97955.
- 2 Sodium [extracellular space] + Estrone sulfate [extracellular space] → 2 Sodium [cytosol] + Estrone sulfate [cytosol]. Transport of Estrone-3-Sulfate via Sodium Symport, encoded by SLC10A1. MetaNetX MNXR97962.
- Sodium [cytosol] + Palmitic acid [cytosol] ⇌ Sodium [extracellular space] + Palmitic acid [extracellular space]. Fatty Acid Electroneutral Transport, encoded by SLC27A1 or SLC27A4 or SLC27A1 or SLC27A3. MetaNetX MNXR99450.
- ATP [cytosol] + CoA [cytosol] + Palmitic acid [extracellular space] → AMP [cytosol] + Pyrophosphate [cytosol] + Palmityl-CoA [cytosol]. Transport of Hexadecanoate (EC 6.2.1.3), encoded by SLC27A4. MetaNetX MNXR102341.
- Sodium [cytosol] + Oleic acid [cytosol] ⇌ Sodium [extracellular space] + Oleic acid [extracellular space]. Fatty Acid Electroneutral Transport, encoded by SLC27A1 or SLC27A1. MetaNetX MNXR99451.
- ATP [cytosol] + CoA [cytosol] + Oleic acid [extracellular space] → AMP [cytosol] + Pyrophosphate [cytosol] + Oleoyl-CoA [cytosol]. Uptake of Octadecenoate, encoded by SLC27A4. MetaNetX MNXR102175.
- Sodium [cytosol] + Stearic acid [cytosol] ⇌ Sodium [extracellular space] + Stearic acid [extracellular space]. Fatty Acid Electroneutral Transport, encoded by SLC27A1 or SLC27A1. MetaNetX MNXR99452.
- D-Fructose [extracellular space] ⇌ D-Fructose [cytosol]. Transport of D-Fructose via Uniport, encoded by SLC2A8 or SLC2A2 or SLC2A7 or SLC2A5 or SLC2A11. MetaNetX MNXR99663.
- Sodium [extracellular space] + D-Fructose [extracellular space] ⇌ Sodium [cytosol] + D-Fructose [cytosol]. D-Fructose Transport via Sodium Symport, encoded by SLC5A10 or SLC5A9. MetaNetX MNXR99665.
- "Iv3-A-Neu5Ac,Iii4-A-Fuc-Lc4Cer" [extracellular space] ⇌ "Iv3-A-Neu5Ac,Iii4-A-Fuc-Lc4Cer" [cytosol]. Blood Group Intracellular Transport, no gene assigned. MetaNetX MNXR99682.
- (Gal)3 (Glc)1 (GlcNac)1 (LFuc)2 (Cer)1 [extracellular space] ⇌ (Gal)3 (Glc)1 (GlcNac)1 (LFuc)2 (Cer)1 [cytosol]. Blood Group Intracellular Transport, no gene assigned. MetaNetX MNXR99698.
- (Gal)6 (Glc)1 (GlcNac)3 (LFuc)2 (Cer)1 [extracellular space] ⇌ (Gal)6 (Glc)1 (GlcNac)3 (LFuc)2 (Cer)1 [cytosol]. Blood Group Intracellular Transport, no gene assigned. MetaNetX MNXR99970.
- Glucosamine [extracellular space] ⇌ Glucosamine [cytosol]. Glucosamine Transport (Uniport), encoded by SLC2A1 or SLC2A4 or SLC2A2. MetaNetX MNXR100035.
- Tetrahexosylceramide (d18:1/12:0) [cytosol] ⇌ Tetrahexosylceramide (d18:1/12:0) [extracellular space]. Globoside Transport, no gene assigned. MetaNetX MNXR100058.
- 2 Sodium [extracellular space] + Glycocholic acid [extracellular space] → 2 Sodium [cytosol] + Glycocholic acid [cytosol]. Glycocholate Transport via Sodium Symport, encoded by SLC10A1 or SLC10A2. MetaNetX MNXR100071.
- Gq1Balpha [cytosol] ⇌ Gq1Balpha [extracellular space]. Transport of Gq1Balpha, no gene assigned. MetaNetX MNXR100424.
- Sodium [extracellular space] + Guanosine [extracellular space] → Sodium [cytosol] + Guanosine [cytosol]. Guanosine Transport in via Sodium Symport, encoded by SLC28A2 or SLC28A3. MetaNetX MNXR100435.
- Heparan Sulfate Proteoglycan [Golgi apparatus] → Heparan Sulfate Proteoglycan [extracellular space]. "Heparan Sulfate Transport, Golgi to Extracellular", no gene assigned. MetaNetX MNXR100739.
- Sodium [extracellular space] + Inosine [extracellular space] → Sodium [cytosol] + Inosine [cytosol]. Transport of Inosine via Sodium Symport, encoded by SLC28A2 or SLC28A3. MetaNetX MNXR100851.
- Keratan Sulfate Ii (Core 2-Linked) [Golgi apparatus] → Keratan Sulfate Ii (Core 2-Linked) [extracellular space]. "Keratan Sulfate Ii (Core2) Transport, Golgi to Extracellular", no gene assigned. MetaNetX MNXR100943.
- Alpha-Lactose [Golgi apparatus] → Alpha-Lactose [extracellular space]. Lactose Transport from Golgi to Extracellular (Via Vesicle), no gene assigned. MetaNetX MNXR101027.
- Tetracosanoic acid [extracellular space] ⇌ Tetracosanoic acid [cytosol]. Fatty Acid Transport via Diffusion, encoded by SLC27A2. MetaNetX MNXR101065.
- Linoelaidic Acid (All Trans C18:2) [extracellular space] ⇌ Linoelaidic Acid (All Trans C18:2) [cytosol]. Fatty Acid Transport via Diffusion, no gene assigned. MetaNetX MNXR101103.
- Alpha-Linolenic acid [extracellular space] ⇌ Alpha-Linolenic acid [cytosol]. Fatty Acid Transport via Diffusion, encoded by SLC27A5. MetaNetX MNXR101110.
- Monoacylglycerol 2 [extracellular space] ⇌ Monoacylglycerol 2 [cytosol]. Monoacylglycerol 2 Transport, no gene assigned. MetaNetX MNXR101333.
- D-Maltose [extracellular space] ⇌ D-Maltose [cytosol]. Maltose Transport (Uniport), encoded by SLC2A3. MetaNetX MNXR101364.
- D-Mannose [extracellular space] ⇌ D-Mannose [cytosol]. Mannose Transport (Uniport), encoded by SLC2A1 or SLC2A3 or SLC2A2. MetaNetX MNXR101402.
- Sodium [extracellular space] + D-Mannose [extracellular space] ⇌ Sodium [cytosol] + D-Mannose [cytosol]. D-Mannose Transport via Sodium Symport, encoded by SLC5A10 or SLC5A9. MetaNetX MNXR101404.
- Sodium [extracellular space] ⇌ Sodium [cytosol]. Sodium Transport (Uniport), encoded by SLC5A3 or SLC5A1 or SLC5A5. MetaNetX MNXR101804.
- Nitric oxide [extracellular space] ⇌ Nitric oxide [cytosol]. Transport of Nitric Oxide (Diffusion), no gene assigned. MetaNetX MNXR101998.
- Superoxide [cytosol] ⇌ Superoxide [extracellular space]. "Transport of peroxide Anion via Diffusion, Extracellular", no gene assigned. MetaNetX MNXR102089.
- 9-O-Acetylated Gd3 [cytosol] ⇌ 9-O-Acetylated Gd3 [extracellular space]. Transport of 9-O-Acetylated Gd3, no gene assigned. MetaNetX MNXR102104.
- Phosphatidylethanolamine [extracellular space] ⇌ Phosphatidylethanolamine [cytosol]. Phosphatidylethanolamine Transport, no gene assigned. MetaNetX MNXR102505.
- H2O [cytosol] + ATP [cytosol] + Sodium [extracellular space] + Pantothenic acid [extracellular space] → Hydrogen Ion [cytosol] + ADP [cytosol] + Phosphate [cytosol] + Sodium [cytosol] + Pantothenic acid [cytosol]. Pantothenate Sodium Symporter Ii, encoded by SLC5A6. MetaNetX MNXR103055.
- Sodium [extracellular space] + Pantothenic acid [extracellular space] ⇌ Sodium [cytosol] + Pantothenic acid [cytosol]. Active Transport, no gene assigned.